Pathway: Teichoic acid biosynthesis - Shewanella sp. MTB7
KEGG pathway shem00552
Organism: Shewanella sp. MTB7 (Prokaryotes > Bacteria > other Gammaproteobacteria > Shewanella)
Projected from a reference pathway through KEGG orthologs, so not all of it need apply to this organism.
Only part of this genome's gene assignments is listed here.
Class: Metabolism > Glycan biosynthesis and metabolism

Teichoic acids (TAs) are a class of cell surface glycopolymers found in the cell wall of Gram-positive bacteria. They are anionic polymers consisting of glycerol phosphate (GroP) or ribitol phosphate (RboP) repeat units linked by phosphodiester bonds. There are two types of teichoic acids: wall teichoic acid (WTA), which is attached to peptidoglycan by a disaccharide linkage unit, and lipoteichoic acid (LTA), which is attached to the plasma membrane by the Glc-DAG anchor. The repat units of both WTA and LTA may further be modified by glycosyl residues and/or D-alanine esters, generating structural variations.

## Reactions
* UDP-N-acetyl-alpha-D-glucosamine => UDP-2-acetamido-4-dehydro-2,6-dideoxyglucose. UDP-N-acetyl-alpha-D-glucosamine <=> UDP-2-acetamido-4-dehydro-2,6-dideoxyglucose + H2O (R10266, EC 4.2.1.135). Catalysed by UDP-N-acetylglucosamine 4,6-dehydratase: HWQ47_09595.
